A KEGG organism pathway
Organism: Curtobacterium citreum (Prokaryotes > Bacteria > Actinomycetota > Curtobacterium) (part 1 of 2)
The steps and any description are KEGG's general ones. This genome's genes are matched to them by orthology.

Reaction sequence 1:
(1) beta-D-Glucose 6-phosphate <=> D-Glucono-1,5-lactone 6-phosphate. beta-D-Glucose 6-phosphate + NADP+ <=> D-Glucono-1,5-lactone 6-phosphate + NADPH + H+ (R02736, EC 1.1.1.363, 1.1.1.49). Catalysed by glucose-6-phosphate 1-dehydrogenase: QPK07_06755, zwf (QPK07_08855), QPK07_12710. Alternatively: beta-D-Glucose 6-phosphate + NAD+ <=> D-Glucono-1,5-lactone 6-phosphate + NADH + H+ (R10907, EC 1.1.1.363). Catalysed by glucose-6-phosphate 1-dehydrogenase: QPK07_06755, zwf, QPK07_12710.
(2) D-Glucono-1,5-lactone 6-phosphate <=> 6-Phospho-D-gluconate. D-Glucono-1,5-lactone 6-phosphate + H2O <=> 6-Phospho-D-gluconate (R02035, EC 3.1.1.31). Catalysed by 6-phosphogluconolactonase: pgl (QPK07_08865).
(3) 6-Phospho-D-gluconate <=> D-Ribulose 5-phosphate. 6-Phospho-D-gluconate + NADP+ <=> D-Ribulose 5-phosphate + CO2 + NADPH + H+ (R01528, EC 1.1.1.44). Catalysed by 6-phosphogluconate dehydrogenase: gnd (QPK07_00015), gndA (QPK07_03790). Alternatively: 6-Phospho-D-gluconate + NAD+ <=> D-Ribulose 5-phosphate + CO2 + NADH + H+ (R10221, EC 1.1.1.343). Catalysed by 6-phosphogluconate dehydrogenase: gnd, gndA.
(4) D-Ribulose 5-phosphate <=> D-Xylulose 5-phosphate (R01529, EC 5.1.3.1). Catalysed by ribulose-phosphate 3-epimerase: rpe (QPK07_09155).
(5) From the product of step 3: D-Ribulose 5-phosphate <=> D-Ribose 5-phosphate. D-Ribose 5-phosphate <=> D-Ribulose 5-phosphate (R01056, EC 5.3.1.6). Catalysed by ribose 5-phosphate isomerase B: QPK07_05070, QPK07_12195.
(6) D-Ribose 5-phosphate + D-Xylulose 5-phosphate <=> Sedoheptulose 7-phosphate + D-Glyceraldehyde 3-phosphate. Sedoheptulose 7-phosphate + D-Glyceraldehyde 3-phosphate <=> D-Ribose 5-phosphate + D-Xylulose 5-phosphate (R01641, EC 2.2.1.1). Catalysed by transketolase: tkt (QPK07_08845).
(7) Sedoheptulose 7-phosphate + D-Glyceraldehyde 3-phosphate <=> D-Erythrose 4-phosphate + D-Fructose 6-phosphate (R08575, EC 2.2.1.2). Catalysed by transaldolase: QPK07_04160, tal (QPK07_08850).
(8) D-Erythrose 4-phosphate + D-Xylulose 5-phosphate <=> D-Fructose 6-phosphate + D-Glyceraldehyde 3-phosphate. D-Fructose 6-phosphate + D-Glyceraldehyde 3-phosphate <=> D-Erythrose 4-phosphate + D-Xylulose 5-phosphate (R01067, EC 2.2.1.1). Catalysed by transketolase: tkt.
(9) D-Fructose 6-phosphate <=> alpha-D-Glucose 6-phosphate. alpha-D-Glucose 6-phosphate <=> D-Fructose 6-phosphate (R13199, EC 5.3.1.9). Catalysed by glucose-6-phosphate isomerase: pgi (QPK07_13445).
(10) alpha-D-Glucose 6-phosphate <=> beta-D-Glucose 6-phosphate (R02739, EC 5.3.1.9). Catalysed by glucose-6-phosphate isomerase: pgi.

Reaction sequence 2:
(1) D-Ribulose 5-phosphate + Formaldehyde <=> D-arabino-Hex-3-ulose 6-phosphate (R05338, EC 4.1.2.43). Catalysed by 3-hexulose-6-phosphate synthase: QPK07_12930.
(2) D-arabino-Hex-3-ulose 6-phosphate <=> D-Fructose 6-phosphate (R05339, EC 5.3.1.27). Catalysed by 6-phospho-3-hexuloisomerase: hxlB (QPK07_12935).
(3) D-Fructose 6-phosphate <=> D-Fructose 1,6-bisphosphate. ATP + D-Fructose 6-phosphate <=> ADP + D-Fructose 1,6-bisphosphate (R00756, EC 2.7.1.11). Catalysed by ATP-dependent phosphofructokinase / diphosphate-dependent phosphofructokinase: QPK07_00475.
(4) D-Fructose 1,6-bisphosphate <=> D-Glyceraldehyde 3-phosphate. D-Fructose 1,6-bisphosphate <=> Glycerone phosphate + D-Glyceraldehyde 3-phosphate (R01068, EC 4.1.2.13). Catalysed by fructose-bisphosphate aldolase, class II: fbaA (QPK07_04085), QPK07_13300, QPK07_16190.

Reaction sequence 3:
(1) Acetyl-CoA <=> Acetyl phosphate. Acetyl-CoA + Orthophosphate <=> CoA + Acetyl phosphate (R00230, EC 2.3.1.8). Catalysed by phosphate acetyltransferase: pta (QPK07_11240).
(2) Acetyl phosphate <=> Acetate. ATP + Acetate <=> ADP + Acetyl phosphate (R00315, EC 2.7.2.1). Catalysed by acetate kinase: QPK07_11235.

Reaction sequence 4 (genes listed for only part of it):
(1) CO2 + D-Ribulose 1,5-bisphosphate <=> 3-Phospho-D-glycerate. Reaction R00024. No gene is listed for this step.
(2) 3-Phospho-D-glycerate <=> 3-Phospho-D-glyceroyl phosphate. ATP + 3-Phospho-D-glycerate <=> ADP + 3-Phospho-D-glyceroyl phosphate (R01512, EC 2.7.2.3). Catalysed by phosphoglycerate kinase: QPK07_08885.
(3) 3-Phospho-D-glyceroyl phosphate <=> D-Glyceraldehyde 3-phosphate. D-Glyceraldehyde 3-phosphate + Orthophosphate + NAD+ <=> 3-Phospho-D-glyceroyl phosphate + NADH + H+ (R01061, EC 1.2.1.12). Catalysed by glyceraldehyde 3-phosphate dehydrogenase (phosphorylating): gap (QPK07_08890), QPK07_13900.
(4) D-Glyceraldehyde 3-phosphate <=> Glycerone phosphate (R01015, EC 5.3.1.1). Catalysed by triosephosphate isomerase (TIM): tpiA (QPK07_08880).
(5) D-Glyceraldehyde 3-phosphate + Glycerone phosphate <=> D-Fructose 1,6-bisphosphate. Reaction R01068 (fbaA, QPK07_13300, QPK07_16190), as in step 4 of reaction sequence 2.
(6) D-Fructose 1,6-bisphosphate <=> D-Fructose 6-phosphate. D-Fructose 1,6-bisphosphate + H2O <=> D-Fructose 6-phosphate + Orthophosphate (R00762, EC 3.1.3.11). Catalysed by fructose-1,6-bisphosphatase II: glpX (QPK07_04090).
(7) D-Fructose 6-phosphate + D-Glyceraldehyde 3-phosphate <=> D-Erythrose 4-phosphate + D-Xylulose 5-phosphate. Reaction R01067 (tkt), as in step 8 of reaction sequence 1.
(8) D-Erythrose 4-phosphate + Glycerone phosphate <=> Sedoheptulose 1,7-bisphosphate. Sedoheptulose 1,7-bisphosphate <=> Glycerone phosphate + D-Erythrose 4-phosphate (R01829, EC 4.1.2.13). Catalysed by fructose-bisphosphate aldolase, class II: fbaA, QPK07_13300, QPK07_16190.
(9) From the product of step 7: D-Erythrose 4-phosphate + D-Fructose 6-phosphate <=> Sedoheptulose 7-phosphate + D-Glyceraldehyde 3-phosphate. Reaction R08575 (QPK07_04160, tal), as in step 7 of reaction sequence 1.
(10) From the product of step 8: Sedoheptulose 1,7-bisphosphate <=> Sedoheptulose 7-phosphate. Reaction R01845. No gene is listed for this step.
(11) Sedoheptulose 7-phosphate + D-Glyceraldehyde 3-phosphate <=> D-Ribose 5-phosphate + D-Xylulose 5-phosphate. Reaction R01641 (tkt), as in step 6 of reaction sequence 1.
(12) D-Ribose 5-phosphate <=> D-Ribulose 5-phosphate. Reaction R01056 (QPK07_05070, QPK07_12195), as in step 5 of reaction sequence 1.
(13) From the product of step 11: D-Xylulose 5-phosphate <=> D-Ribulose 5-phosphate. Reaction R01529 (rpe), as in step 4 of reaction sequence 1.
(14) D-Ribulose 5-phosphate <=> D-Ribulose 1,5-bisphosphate. Reaction R01523. No gene is listed for this step.

Reaction sequence 5 (genes listed for only part of it):
(1) Acetyl-CoA <=> Pyruvate. Reaction R01196 or R10866. No gene is listed for this step.
(2) Pyruvate <=> Phosphoenolpyruvate. Reaction R00199 or R00206. No gene is listed for this step.
(3) Phosphoenolpyruvate <=> Oxaloacetate. Orthophosphate + Oxaloacetate <=> H2O + Phosphoenolpyruvate + CO2 (R00345, EC 4.1.1.31). Catalysed by phosphoenolpyruvate carboxylase: QPK07_07395.
- Alternative to steps 2-3: Pyruvate <=> Oxaloacetate. ATP + Pyruvate + HCO3- <=> ADP + Orthophosphate + Oxaloacetate (R00344, EC 6.4.1.1). Catalysed by pyruvate carboxylase: QPK07_06540.
(4) Oxaloacetate <=> (S)-Malate. Reaction R00342. No gene is listed for this step.
(5) (S)-Malate <=> Fumarate. (S)-Malate <=> Fumarate + H2O (R01082, EC 4.2.1.2). Catalysed by fumarate hydratase, class II: QPK07_04045.
(6) Fumarate <=> Succinate. Quinone + Succinate <=> Hydroquinone + Fumarate (R02164, EC 1.3.5.1). Catalysed by succinate dehydrogenase flavoprotein subunit: sdhA (QPK07_10960); succinate dehydrogenase iron-sulfur subunit: QPK07_10965; succinate dehydrogenase cytochrome b subunit: sdhC (QPK07_10950); succinate dehydrogenase membrane anchor subunit: sdhD (QPK07_10955).
(7) Succinate <=> Succinyl-CoA. ATP + Succinate + CoA <=> ADP + Orthophosphate + Succinyl-CoA (R00405, EC 6.2.1.5). Catalysed by succinyl-CoA synthetase alpha subunit: sucD (QPK07_15185); succinyl-CoA synthetase beta subunit: sucC (QPK07_15190).
(8) Succinyl-CoA <=> 2-Oxoglutarate. Reaction R01197. No gene is listed for this step.
(9) 2-Oxoglutarate <=> Isocitrate. Isocitrate + NADP+ <=> 2-Oxoglutarate + CO2 + NADPH + H+ (R00267, EC 1.1.1.42). Catalysed by isocitrate dehydrogenase: QPK07_16325.
(10) Isocitrate <=> cis-Aconitate. Isocitrate <=> cis-Aconitate + H2O (R01900, EC 4.2.1.3). Catalysed by aconitate hydratase A / 2-methylisocitrate dehydratase: QPK07_07595.
(11) cis-Aconitate <=> Citrate. Citrate <=> cis-Aconitate + H2O (R01325, EC 4.2.1.3). Catalysed by aconitate hydratase A / 2-methylisocitrate dehydratase: QPK07_07595.
(12) Citrate <=> (3S)-Citryl-CoA. Reaction R01322. No gene is listed for this step.
(13) (3S)-Citryl-CoA <=> Oxaloacetate + Acetyl-CoA. Reaction R00354. No gene is listed for this step.

Reaction sequence 6 (genes listed for only part of it):
(1) D-Gluconic acid <=> 2-Dehydro-3-deoxy-D-gluconate. Reaction R01538. No gene is listed for this step.
(2) 2-Dehydro-3-deoxy-D-gluconate <=> 2-Dehydro-3-deoxy-6-phospho-D-gluconate. ATP + 2-Dehydro-3-deoxy-D-gluconate <=> ADP + 2-Dehydro-3-deoxy-6-phospho-D-gluconate (R01541, EC 2.7.1.45). Catalysed by 2-dehydro-3-deoxygluconokinase: QPK07_11900.
(3) 2-Dehydro-3-deoxy-6-phospho-D-gluconate <=> D-Glyceraldehyde 3-phosphate + Pyruvate (R05605, EC 4.1.2.14). Catalysed by 2-dehydro-3-deoxyphosphogluconate aldolase / (4S)-4-hydroxy-2-oxoglutarate aldolase: QPK07_11905.
(4) D-Glyceraldehyde 3-phosphate <=> 3-Phospho-D-glyceroyl phosphate. Reaction R01061 (gap, QPK07_13900), as in step 3 of reaction sequence 4.
(5) 3-Phospho-D-glyceroyl phosphate <=> 3-Phospho-D-glycerate. Reaction R01512 (QPK07_08885), as in step 2 of reaction sequence 4.

Further reactions:
- Acetyl-CoA <=> Malonyl-CoA. ATP + Acetyl-CoA + HCO3- <=> ADP + Orthophosphate + Malonyl-CoA (R00742, EC 6.4.1.2). Catalysed by acetyl-CoA/propionyl-CoA/long-chain acyl-CoA carboxylase, biotin carboxylase, biotin carboxyl carrier protein: QPK07_10865.
- Propenoyl-CoA <=> Propanoyl-CoA. Propanoyl-CoA + NADP+ <=> Propenoyl-CoA + NADPH + H+ (R00919, EC 1.3.1.-). Catalysed by acrylyl-CoA reductase (NADPH): QPK07_00470.
- Propanoyl-CoA <=> (S)-Methylmalonyl-CoA. ATP + Propanoyl-CoA + HCO3- <=> ADP + Orthophosphate + (S)-Methylmalonyl-CoA (R01859, EC 6.4.1.3). Catalysed by acetyl-CoA/propionyl-CoA/long-chain acyl-CoA carboxylase, biotin carboxylase, biotin carboxyl carrier protein: QPK07_10865; propionyl-CoA/long-chain acyl-CoA carboxylase carboxyl transferase subunit: QPK07_10830.
- Acetoacetyl-CoA <=> Acetyl-CoA. 2 Acetyl-CoA <=> CoA + Acetoacetyl-CoA (R00238, EC 2.3.1.16). Catalysed by acetyl-CoA acyltransferase: QPK07_07610.
- Catechol <=> 2-Hydroxymuconate semialdehyde. Catechol + Oxygen <=> 2-Hydroxymuconate semialdehyde (R00816, EC 1.13.11.2). Catalysed by catechol 2,3-dioxygenase: QPK07_02925.
- 4-Methylcatechol <=> 2-Hydroxy-5-methyl-cis,cis-muconic semialdehyde. 4-Methylcatechol + Oxygen <=> 2-Hydroxy-5-methyl-cis,cis-muconic semialdehyde (R05295, EC 1.13.11.2). Catalysed by catechol 2,3-dioxygenase: QPK07_02925.
- Oxaloacetate + Acetyl-CoA <=> Citrate. Citrate + CoA <=> Acetyl-CoA + H2O + Oxaloacetate (R00351, EC 2.3.3.1). Catalysed by citrate synthase: QPK07_04445.
- Isocitrate <=> Oxalosuccinate. Isocitrate + NADP+ <=> Oxalosuccinate + NADPH + H+ (R01899, EC 1.1.1.42). Catalysed by isocitrate dehydrogenase: QPK07_16325.
- Oxalosuccinate <=> 2-Oxoglutarate. Oxalosuccinate <=> 2-Oxoglutarate + CO2 (R00268, EC 1.1.1.42). Catalysed by isocitrate dehydrogenase: QPK07_16325.
- 2-Oxoglutarate <=> L-Glutamate. L-Glutamate + NADP+ + H2O <=> 2-Oxoglutarate + Ammonia + NADPH + H+ (R00248, EC 1.4.1.13). Catalysed by glutamate synthase (NADPH) large chain: gltB (QPK07_09095), QPK07_13350; glutamate synthase (NADPH) small chain: QPK07_09090.
- 5-Oxopentanoate <=> Glutarate. 5-Oxopentanoate + NAD+ + H2O <=> Glutarate + NADH + H+ (R02401, EC 1.2.1.20). Catalysed by succinate-semialdehyde dehydrogenase / glutarate-semialdehyde dehydrogenase: QPK07_11065.
- Glutaryl-CoA <=> Crotonoyl-CoA. Glutaryl-CoA + Electron-transferring flavoprotein <=> Crotonoyl-CoA + Reduced electron-transferring flavoprotein + CO2 (R02488, EC 1.3.8.6). Catalysed by glutaryl-CoA dehydrogenase: QPK07_06380.
- Glycine <=> L-Serine. 5,10-Methylenetetrahydrofolate + Glycine + H2O <=> Tetrahydrofolate + L-Serine (R00945, EC 2.1.2.1). Catalysed by glycine hydroxymethyltransferase: glyA (QPK07_14990).
- D-Glycerate <=> 2-Phospho-D-glycerate. D-Glycerate + ATP <=> 2-Phospho-D-glycerate + ADP (R08572, EC 2.7.1.165). Catalysed by glycerate 2-kinase: QPK07_02040.
- 2-Phospho-D-glycerate <=> Phosphoenolpyruvate. 2-Phospho-D-glycerate <=> Phosphoenolpyruvate + H2O (R00658, EC 4.2.1.11). Catalysed by enolase 1/2/3: eno (QPK07_03945), eno (QPK07_16625).
- trans-Cinnamate <=> cis-3-(3-Carboxyethenyl)-3,5-cyclohexadiene-1,2-diol. trans-Cinnamate + Oxygen + NADH + H+ <=> cis-3-(3-Carboxyethenyl)-3,5-cyclohexadiene-1,2-diol + NAD+ (R06783, EC 1.14.12.19). Catalysed by 3-phenylpropionate/trans-cinnamate dioxygenase ferredoxin reductase component: QPK07_01750; 3-phenylpropionate/trans-cinnamate dioxygenase ferredoxin component: QPK07_08820.
- 3-Oxoadipyl-CoA <=> Succinyl-CoA. Succinyl-CoA + Acetyl-CoA <=> CoA + 3-Oxoadipyl-CoA (R00829, EC 2.3.1.16). Catalysed by acetyl-CoA acyltransferase: QPK07_07610.
- Acetate <=> Acetyl-CoA. ATP + Acetate + CoA <=> AMP + Diphosphate + Acetyl-CoA (R00235, EC 6.2.1.1). Catalysed by acetyl-CoA synthetase: QPK07_07145, acs (QPK07_11130).
- 10-Formyltetrahydrofolate <=> 5,10-Methenyltetrahydrofolate. 5,10-Methenyltetrahydrofolate + H2O <=> 10-Formyltetrahydrofolate + H+ (R01655, EC 3.5.4.9). Catalysed by methylenetetrahydrofolate dehydrogenase (NADP+) / methenyltetrahydrofolate cyclohydrolase: QPK07_14985.
- 5,10-Methenyltetrahydrofolate <=> 5,10-Methylenetetrahydrofolate. 5,10-Methylenetetrahydrofolate + NADP+ <=> 5,10-Methenyltetrahydrofolate + NADPH (R01220, EC 1.5.1.5). Catalysed by methylenetetrahydrofolate dehydrogenase (NADP+) / methenyltetrahydrofolate cyclohydrolase: QPK07_14985.
- L-Aspartate <=> 4-Phospho-L-aspartate. ATP + L-Aspartate <=> ADP + 4-Phospho-L-aspartate (R00480, EC 2.7.2.4). Catalysed by aspartate kinase: QPK07_11210.
- 4-Phospho-L-aspartate <=> L-Aspartate 4-semialdehyde. L-Aspartate 4-semialdehyde + Orthophosphate + NADP+ <=> 4-Phospho-L-aspartate + NADPH + H+ (R02291, EC 1.2.1.11). Catalysed by aspartate-semialdehyde dehydrogenase: QPK07_11205.
- Ascorbate <=> L-Ascorbate 6-phosphate. Protein N(pi)-phospho-L-histidine + Ascorbate <=> Protein histidine + L-Ascorbate 6-phosphate (R07671, EC 2.7.1.194). Catalysed by ascorbate PTS system EIIA or EIIAB component: QPK07_10890; ascorbate PTS system EIIB component: QPK07_10885.
- L-Ribulose 5-phosphate <=> D-Xylulose 5-phosphate (R05850, EC 5.1.3.4). Catalysed by L-ribulose-5-phosphate 4-epimerase: QPK07_12375.
- D-Galacturonate <=> D-Tagaturonate (R01983, EC 5.3.1.12). Catalysed by glucuronate isomerase: uxaC (QPK07_03825).
- 3-Oxopropanoate <=> Acetyl-CoA. 3-Oxopropanoate + CoA + NAD+ <=> Acetyl-CoA + CO2 + NADH + H+ (R00705, EC 1.2.1.18, 1.2.1.27). Catalysed by malonate-semialdehyde dehydrogenase (acetylating) / methylmalonate-semialdehyde dehydrogenase: QPK07_04130.
- 3-Oxopropanoate <=> Acetyl-CoA. 3-Oxopropanoate + CoA + NADP+ <=> Acetyl-CoA + CO2 + NADPH + H+ (R00706, EC 1.2.1.18). Catalysed by malonate-semialdehyde dehydrogenase (acetylating) / methylmalonate-semialdehyde dehydrogenase: QPK07_04130.
- Sulfite <=> Hydrogen sulfide. Hydrogen sulfide + 3 NADP+ + 3 H2O <=> Sulfite + 3 NADPH + 3 H+ (R00858, EC 1.8.1.2). Catalysed by sulfite reductase (NADPH) flavoprotein alpha-component: QPK07_13355.
- (Z)-But-2-ene-1,2,3-tricarboxylate <=> (2S,3R)-3-Hydroxybutane-1,2,3-tricarboxylate. (2S,3R)-3-Hydroxybutane-1,2,3-tricarboxylate <=> (Z)-But-2-ene-1,2,3-tricarboxylate + H2O (R04425, EC 4.2.1.99). Catalysed by aconitate hydratase A / 2-methylisocitrate dehydratase: QPK07_07595.
- (S)-Malate <=> Oxaloacetate. (S)-Malate + Quinone <=> Oxaloacetate + Hydroquinone (R00361, EC 1.1.5.4). Catalysed by malate dehydrogenase (quinone): QPK07_11200.
- Acetaldehyde <=> Acetate. Acetaldehyde + NADP+ + H2O <=> Acetate + NADPH + H+ (R00711, EC 1.2.1.-). Catalysed by aldehyde dehydrogenase: QPK07_08990.
- Glycolate <=> Glyoxylate. Glycolate + Oxygen <=> Glyoxylate + Hydrogen peroxide (R00475, EC 1.1.3.15). Catalysed by glycolate dehydrogenase FAD-linked subunit: QPK07_12135.
- Glycolate <=> Glyoxylate. Glycolate + Acceptor <=> Glyoxylate + Reduced acceptor (R00476, EC 1.1.99.14). Catalysed by glycolate dehydrogenase FAD-linked subunit: QPK07_12135.
- Pyruvate <=> Phosphoenolpyruvate. ATP + Pyruvate <=> ADP + Phosphoenolpyruvate (R00200, EC 2.7.1.40). Catalysed by pyruvate kinase: pyk (QPK07_09085).
- Pyruvate <=> Acetyl-CoA. Pyruvate + CoA + NAD+ <=> Acetyl-CoA + CO2 + NADH + H+ (R00209, EC 1.2.1.104). Catalysed by pyruvate dehydrogenase E1 component: aceE (QPK07_07090); dihydrolipoyl dehydrogenase: lpdA (QPK07_07510); pyruvate dehydrogenase E2 component (dihydrolipoyllysine-residue acetyltransferase): sucB (QPK07_07505).
- Succinate semialdehyde <=> Succinate. Succinate semialdehyde + NAD+ + H2O <=> Succinate + NADH + H+ (R00713, EC 1.2.1.16). Catalysed by succinate-semialdehyde dehydrogenase / glutarate-semialdehyde dehydrogenase: QPK07_11065.
- Succinate semialdehyde <=> Succinate. Succinate semialdehyde + NADP+ + H2O <=> Succinate + NADPH + H+ (R00714, EC 1.2.1.16, 1.2.1.79). Catalysed by succinate-semialdehyde dehydrogenase / glutarate-semialdehyde dehydrogenase: QPK07_11065.
- Oxaloacetate <=> Phosphoenolpyruvate. GTP + Oxaloacetate <=> GDP + Phosphoenolpyruvate + CO2 (R00431, EC 4.1.1.32). Catalysed by phosphoenolpyruvate carboxykinase (GTP): QPK07_13895.
- Oxaloacetate <=> Phosphoenolpyruvate. ITP + Oxaloacetate <=> IDP + Phosphoenolpyruvate + CO2 (R00726, EC 4.1.1.32). Catalysed by phosphoenolpyruvate carboxykinase (GTP): QPK07_13895.
- L-Glutamate <=> L-Glutamine. 2 L-Glutamate + NADP+ <=> L-Glutamine + 2-Oxoglutarate + NADPH + H+ (R00114, EC 1.4.1.13). Catalysed by glutamate synthase (NADPH) large chain: gltB, QPK07_13350; glutamate synthase (NADPH) small chain: QPK07_09090.
- 2-Oxoglutarate <=> Succinyl-CoA. 2-Oxoglutarate + CoA + NAD+ <=> Succinyl-CoA + CO2 + NADH + H+ (R08549, EC 1.2.1.105). Catalysed by dihydrolipoyl dehydrogenase: lpdA; multifunctional 2-oxoglutarate metabolism enzyme: QPK07_09860.
- L-Glutamate <=> L-Glutamyl-tRNA(Glu). tRNA(Glu) + L-Glutamate + ATP <=> L-Glutamyl-tRNA(Glu) + Diphosphate + AMP (R05578, EC 6.1.1.17). Catalysed by glutamyl-tRNA synthetase: gltX (QPK07_10385).
- L-Glutamyl-tRNA(Glu) <=> (S)-4-Amino-5-oxopentanoate. L-Glutamyl-tRNA(Glu) + NADPH + H+ <=> (S)-4-Amino-5-oxopentanoate + tRNA(Glu) + NADP+ (R04109, EC 1.2.1.70). Catalysed by glutamyl-tRNA reductase: QPK07_00400.
- (S)-4-Amino-5-oxopentanoate <=> 5-Aminolevulinate. 5-Aminolevulinate <=> (S)-4-Amino-5-oxopentanoate (R02272, EC 5.4.3.8). Catalysed by glutamate-1-semialdehyde 2,1-aminomutase: hemL (QPK07_00455).
- 5-Aminolevulinate <=> Porphobilinogen. 2 5-Aminolevulinate <=> Porphobilinogen + 2 H2O (R00036, EC 4.2.1.24). Catalysed by porphobilinogen synthase: hemB (QPK07_00450).
- Porphobilinogen <=> Hydroxymethylbilane. 4 Porphobilinogen + H2O <=> Hydroxymethylbilane + 4 Ammonia (R00084, EC 2.5.1.61). Catalysed by hydroxymethylbilane synthase: hemC (QPK07_00440).

This pathway is Microbial metabolism in diverse environments - Curtobacterium citreum.
KEGG pathway ccit01120
Class: Pathway map
